SRR9221913.asm1 (Gibbons-Lab/2021_microbiome_course_data): Iron uptake and metabolism
Organism: an organism or community that the file does not name
10 reactions and 5 genes.
The model file names no subsystems; reactions are grouped by the subsystem or pathway that their identifiers have in BiGG, VMH, KEGG or MetaCyc, so a group may be only a fragment of its pathway.

reaction | equation | compartment | EC | gene rule | PMID
Carboxymycobactin transport via ton system  extracellular | Iron(III) chelated carboxymycobactin T (R=8 carbon, final carbon is carboxyl group) [extracellular space] + H+ [periplasm] => Iron(III) chelated carboxymycobactin T (R=8 carbon, final carbon is carboxyl group) [periplasm] + H+ [cytosol] | several | - | k141_52_128 | -
Carboxymycobactin transport via ABC system  periplasm | ATP [cytosol] + Iron(III) chelated carboxymycobactin T (R=8 carbon, final carbon is carboxyl group) [periplasm] + H2O [cytosol] => ADP [cytosol] + Iron(III) chelated carboxymycobactin T (R=8 carbon, final carbon is carboxyl group) [cytosol] + H+ [cytosol] + Phosphate [cytosol] | several | - | k141_19_6 | -
Carboxymycobactin secretion  to periplasm | Carboxymycobactin T (R=8 carbon, final carbon is carboxyl group) [cytosol] + H+ [periplasm] => Carboxymycobactin T (R=8 carbon, final carbon is carboxyl group) [periplasm] + H+ [cytosol] | several | - | - | -
Carboxymycobactin secretion  to extracellular | Carboxymycobactin T (R=8 carbon, final carbon is carboxyl group) [periplasm] + H+ [periplasm] => Carboxymycobactin T (R=8 carbon, final carbon is carboxyl group) [extracellular space] + H+ [cytosol] | several | - | - | -
Iron transport from ferric dicitrate via ABC system  periplasm | ATP [cytosol] + Fe(III)dicitrate [periplasm] + H2O [cytosol] => ADP [cytosol] + Fe(III)dicitrate [cytosol] + H+ [cytosol] + Phosphate [cytosol] | several | - | k141_19_6 | -
Ferric dicitrate chelation | 2 Citrate + Iron (Fe3+) <=> Fe(III)dicitrate | cytosol | - | none (spontaneous) | -
Ferrypioverdine  Pputida specific  Ton dependent transport | Ferrypyoverdine P putida KT2440 specific [extracellular space] + H+ [periplasm] => Ferrypyoverdine P putida KT2440 specific [periplasm] + H+ [cytosol] | several | - | k141_19_30 | -
Ferrypyoverdine  dissociation reduction  Pputida specific | 2 Ferrypyoverdine P putida KT2440 specific + Reduced pyrroloquinoline-quinone <=> 2 Fe2+ + 2 H+ + Pyrroloquinoline-quinone + 2 Pyoverdine P putida specific | periplasm | - | - | -
Pyoverdine export system | ATP [cytosol] + H2O [cytosol] + Pyoverdine P putida specific [periplasm] => ADP [cytosol] + H+ [cytosol] + Phosphate [cytosol] + Pyoverdine P putida specific [extracellular space] | several | - | k141_0_41 and k141_58_369 | -
Ferripyoverdine complex formation  P putida KT2440 specific | Iron (Fe3+) + Pyoverdine P putida specific <=> Ferrypyoverdine P putida KT2440 specific | extracellular space | - | none (spontaneous) | -

Genes: k141_19_6, k141_52_128, k141_19_30, k141_0_41, k141_58_369